One subsystem of AGORA2 Lachnoclostridium nov ERR1204062, a genome-scale metabolic model of Lachnoclostridium nov ERR1204062, version 2.01: 14 reactions and 19 genes.
Reactions are grouped by the subsystem they have in other AGORA2 strains.

1. aspartate kinase, irreversible
   L-aspartate + ATP → 4-Phospho-L-aspartate + ADP  (cytoplasm)
   Genes: ERR1204062.contigs.RAST.CDS.3002

2. aspartate-semialdehyde dehydrogenase, EC 1.2.1.11
   L-Aspartate 4-semialdehyde + NADP+ + phosphate ⇌ 4-Phospho-L-aspartate + H+ + NADPH  (cytoplasm)
   Genes: ERR1204062.contigs.RAST.CDS.3242

3. glycine-cleavage complex, EC 1.8.1.4
   Dihydrolipolprotein + NAD+ → H+ + Lipoylprotein + NADH  (cytoplasm)
   Genes: ERR1204062.contigs.RAST.CDS.1022 and ERR1204062.contigs.RAST.CDS.1023 and unknown gene

4. glycine-cleavage complex, EC 1.4.4.2
   Glycine + H+ + Lipoylprotein → S-Aminomethyldihydrolipoylprotein + CO2  (cytoplasm)
   Genes: ERR1204062.contigs.RAST.CDS.1023 or ERR1204062.contigs.RAST.CDS.1022

5. Glycine Hydroxymethyltransferase, Reversible, EC 2.1.2.1
   L-serine + 5,6,7,8-Tetrahydrofolate ⇌ Glycine + H2O + 5,10-Methylenetetrahydrofolate  (cytoplasm)
   Genes: ERR1204062.contigs.RAST.CDS.1812

6. glycine C-acetyltransferase, EC 2.3.1.29
   Acetyl-CoA + Glycine ⇌ L-2-amino-3-oxobutanoic acid + CoA  (cytoplasm)
   Genes: ERR1204062.contigs.RAST.CDS.3022

7. Threonine Aldolase, EC 4.1.2.5
   L-threonine ⇌ Acetaldehyde + Glycine  (cytoplasm)
   Genes: ERR1204062.contigs.RAST.CDS.2544

8. homoserine dehydrogenase (NADH), EC 1.1.1.3
   L-homoserine + NAD+ ⇌ L-Aspartate 4-semialdehyde + H+ + NADH  (cytoplasm)
   Genes: ERR1204062.contigs.RAST.CDS.1144 or ERR1204062.contigs.RAST.CDS.3096

9. homoserine dehydrogenase (NADPH), EC 1.1.1.3
   L-homoserine + NADP+ ⇌ L-Aspartate 4-semialdehyde + H+ + NADPH  (cytoplasm)
   Genes: ERR1204062.contigs.RAST.CDS.3096 or ERR1204062.contigs.RAST.CDS.1144

10. 3-Phospho-D-glycerateNAD+ 2-oxidoreductase, EC 1.1.1.95
   3-Phospho-D-glycerate + NAD+ ⇌ 3-phosphonatooxypyruvate(3-) + H+ + NADH  (cytoplasm)
   Genes: ERR1204062.contigs.RAST.CDS.1560 or ERR1204062.contigs.RAST.CDS.2024 or ERR1204062.contigs.RAST.CDS.2115 or ERR1204062.contigs.RAST.CDS.2321 or ERR1204062.contigs.RAST.CDS.3419

11. d_Serine deaminase, EC 4.3.1.18
   D-serine → Ammonium + Pyruvate  (cytoplasm)
   Genes: ERR1204062.contigs.RAST.CDS.1749

12. Threonine Synthase, EC 4.2.3.1
   H2O + O-phosphonato-L-homoserine(2-) → phosphate + L-threonine  (cytoplasm)
   Genes: ERR1204062.contigs.RAST.CDS.3098

13. L-threonine dehydrogenase, EC 1.1.1.103
   NAD+ + L-threonine → L-2-amino-3-oxobutanoic acid + H+ + NADH  (cytoplasm)
   Genes: ERR1204062.contigs.RAST.CDS.3023

14. L-Threonine Deaminase, EC 4.3.1.19
   L-threonine → 2-Oxobutanoate + Ammonium  (cytoplasm)
   Genes: ERR1204062.contigs.RAST.CDS.777 or ERR1204062.contigs.RAST.CDS.2733

Genes: ERR1204062.contigs.RAST.CDS.3242, ERR1204062.contigs.RAST.CDS.3002, ERR1204062.contigs.RAST.CDS.1023, ERR1204062.contigs.RAST.CDS.1022, ERR1204062.contigs.RAST.CDS.1812, ERR1204062.contigs.RAST.CDS.3022, ERR1204062.contigs.RAST.CDS.1144, ERR1204062.contigs.RAST.CDS.3096, ERR1204062.contigs.RAST.CDS.1560, ERR1204062.contigs.RAST.CDS.2024, ERR1204062.contigs.RAST.CDS.2115, ERR1204062.contigs.RAST.CDS.2321, ERR1204062.contigs.RAST.CDS.3419, ERR1204062.contigs.RAST.CDS.1749, ERR1204062.contigs.RAST.CDS.2544, ERR1204062.contigs.RAST.CDS.3023, ERR1204062.contigs.RAST.CDS.777, ERR1204062.contigs.RAST.CDS.2733, ERR1204062.contigs.RAST.CDS.3098

Subsystem: Glycine, serine, alanine, and threonine metabolism